One subsystem of Model Exported from COBRA Toolbox (hongzhonglu/yeast_GEM_multi_omics_analysis), a genome-scale metabolic model of Saccharomyces cerevisiae S288C: 11 reactions and 8 genes.

reaction | equation | compartment | EC | gene rule | PMID
ATP phosphoribosyltransferase | ATP + PRPP → 5-phosphoribosyl-ATP + diphosphate | cytoplasm | - | HIS1 [YER055C] | -
phosphoribosyl-ATP pyrophosphatase | 5-phosphoribosyl-ATP + H2O → 1-(5-phosphoribosyl)-5'-AMP + diphosphate + H+ | cytoplasm | - | HIS4 [YCL030C] | -
phosphoribosyl-AMP cyclohydrolase | 1-(5-phosphoribosyl)-5'-AMP + H2O → 1-(5-phospho-D-ribosyl)-5-[(5-phospho-D-ribosylamino)methylideneamino]imidazole-4-carboxamide | cytoplasm | - | HIS4 [YCL030C] | -
1-(5-phosphoribosyl)-5-[(5-phosphoribosylamino)methylideneamino)imidazole-4-carboxamide isomerase | 1-(5-phospho-D-ribosyl)-5-[(5-phospho-D-ribosylamino)methylideneamino]imidazole-4-carboxamide → 5-[(5-phospho-1-deoxy-D-ribulos-1-ylamino)methylideneamino]-1-(5-phospho-D-ribosyl)imidazole-4-carboxamide | cytoplasm | - | HIS6 [YIL020C] | -
Imidazole-glycerol-3-phosphate synthase | 5-[(5-phospho-1-deoxy-D-ribulos-1-ylamino)methylideneamino]-1-(5-phospho-D-ribosyl)imidazole-4-carboxamide + L-glutamine → AICAR + D-erythro-1-(imidazol-4-yl)glycerol 3-phosphate + H+ + L-glutamate | cytoplasm | - | HIS7 [YBR248C] | -
imidazoleglycerol-phosphate dehydratase | D-erythro-1-(imidazol-4-yl)glycerol 3-phosphate → 3-(imidazol-4-yl)-2-oxopropyl dihydrogen phosphate + H2O | cytoplasm | - | HIS3 [YOR202W] | -
histidinol-phosphate transaminase | 3-(imidazol-4-yl)-2-oxopropyl dihydrogen phosphate + L-glutamate → 2-oxoglutarate + L-histidinol phosphate | cytoplasm | - | HIS5 [YIL116W] | -
histidinol-phosphatase | H2O + L-histidinol phosphate → L-histidinol + phosphate | cytoplasm | - | HIS2 [YFR025C] | -
histidinol dehydrogenase | H2O + L-histidinol + 2 NAD → 3 H+ + L-histidine + 2 NADH | cytoplasm | - | HIS4 [YCL030C] | -
raffinose invertase | H2O + raffinose → D-fructose + melibiose | cytoplasm | - | - | -
Imidazole acetaldehyde:NAD+ oxidoreductase | H2O + NAD + Imidazole-4-acetaldehyde ⇌ 2 H+ + NADH + Imidazole-4-acetate | cytoplasm | - | HFD1 [YMR110C] | -

Subsystem: Histidine metabolism